Andres (Talon-Jost/SynCom): polyhydroxybutanoate biosynthesis
Organism: an organism or community that the file does not name
11 reactions and 11 genes.

- 2 Acetyl-CoA <=> CoA + Acetoacetyl-CoA in the cytosol. Acetyl-CoA:acetyl-CoA C-acetyltransferase (EC 2.3.1.16, 2.3.1.9), encoded by gnl_DSMZ_unitig_0_quiver_consensus_1513526_1514725 or gnl_DSMZ_unitig_0_quiver_consensus_2000494_2001696 or gnl_DSMZ_unitig_0_quiver_consensus_2124950_2126107 or gnl_DSMZ_unitig_0_quiver_consensus_2321746_2320571 or gnl_DSMZ_unitig_0_quiver_consensus_3199167_3200357 or gnl_DSMZ_unitig_0_quiver_consensus_4998920_4997742.
- H+ + NADPH + Acetoacetyl-CoA => NADP + (R)-3-Hydroxybutanoyl-CoA in the cytosol. (R)-3-Hydroxybutanoyl-CoA:NADP+ oxidoreductase (EC 1.1.1.36), encoded by gnl_DSMZ_unitig_0_quiver_consensus_2001733_2003865 or gnl_DSMZ_unitig_0_quiver_consensus_2122759_2124903 or gnl_DSMZ_unitig_0_quiver_consensus_3621343_3620585.
- 2 H+ + NADPH + Acetoacetyl-CoA => NADP + 3-Hydroxybutanoyl-CoA in the cytosol. (S)-3-Hydroxybutanoyl-CoA:NADP+ oxidoreductase (EC 1.1.1.36), encoded by gnl_DSMZ_unitig_0_quiver_consensus_2001733_2003865 or gnl_DSMZ_unitig_0_quiver_consensus_2122759_2124903 or gnl_DSMZ_unitig_0_quiver_consensus_2602549_2601716 or gnl_DSMZ_unitig_0_quiver_consensus_3621343_3620585.
- NAD + M_3_Hydroxybutyryl_CoA <=> 2 H+ + NADH + Acetoacetyl-CoA in the cytosol. 3_Hydroxybutyryl_CoA_reductase (EC 1.1.1.36), encoded by gnl_DSMZ_unitig_0_quiver_consensus_2001733_2003865 or gnl_DSMZ_unitig_0_quiver_consensus_2122759_2124903 or gnl_DSMZ_unitig_0_quiver_consensus_3621343_3620585.
- Acetyl-CoA + Butyryl-CoA <=> CoA + 3-Oxohexanoyl-CoA in the cytosol. butanoyl-CoA:acetyl-CoA C-butanoyltransferase (EC 2.3.1.16), encoded by gnl_DSMZ_unitig_0_quiver_consensus_3199167_3200423.
- H+ + NADPH + 3-Oxohexanoyl-CoA <=> NADP + (R)-Hydroxyhexanoyl-CoA in the cytosol. (3R)-3-Hydroxyacyl-CoA:NADP+ oxidoreductase (EC 1.1.1.36), encoded by gnl_DSMZ_unitig_0_quiver_consensus_2001733_2003865 or gnl_DSMZ_unitig_0_quiver_consensus_2122759_2124903 or gnl_DSMZ_unitig_0_quiver_consensus_3621343_3620585.
- NADP + (R)-3-Hydroxyacyl-CoA <=> H+ + NADPH + 3-Oxoacyl-CoA in the cytosol. (3R)-3-Hydroxyacyl-CoA:NADP+ oxidoreductase (EC 1.1.1.36), encoded by gnl_DSMZ_unitig_0_quiver_consensus_2001733_2003865 or gnl_DSMZ_unitig_0_quiver_consensus_2122759_2124903 or gnl_DSMZ_unitig_0_quiver_consensus_3621343_3620585.
- H+ + NADPH + 3-Oxodecanoyl-CoA <=> NADP + (R)-Hydroxydecanoyl-CoA in the cytosol. (3R)-3-Hydroxyacyl-CoA:NADP+ oxidoreductase (EC 1.1.1.36), encoded by gnl_DSMZ_unitig_0_quiver_consensus_2001733_2003865 or gnl_DSMZ_unitig_0_quiver_consensus_2122759_2124903 or gnl_DSMZ_unitig_0_quiver_consensus_3621343_3620585.
- H+ + NADPH + 3-Oxododecanoyl-CoA <=> NADP + (R)-3-Hydroxydodecanoyl-CoA in the cytosol. (R)-Hydroxyacyl-CoA:NADP oxidoreductase (EC 1.1.1.36), encoded by gnl_DSMZ_unitig_0_quiver_consensus_2001733_2003865 or gnl_DSMZ_unitig_0_quiver_consensus_2122759_2124903 or gnl_DSMZ_unitig_0_quiver_consensus_3621343_3620585.
- H+ + NADPH + 3-Oxotetradecanoyl-CoA <=> NADP + (R)-3-hydroxytetradecanoyl-coa in the cytosol. (3R)-3-Hydroxyacyl-CoA:NADP+ oxidoreductase (EC 1.1.1.36), encoded by gnl_DSMZ_unitig_0_quiver_consensus_2001733_2003865 or gnl_DSMZ_unitig_0_quiver_consensus_2122759_2124903 or gnl_DSMZ_unitig_0_quiver_consensus_3621343_3620585.
- H+ + NADPH + 3-Oxooctanoyl-CoA <=> NADP + (R)-Hydroxyoctanoyl-CoA in the cytosol. (3R)-3-Hydroxyacyl-CoA:NADP+ oxidoreductase (EC 1.1.1.36), encoded by gnl_DSMZ_unitig_0_quiver_consensus_2001733_2003865 or gnl_DSMZ_unitig_0_quiver_consensus_2122759_2124903 or gnl_DSMZ_unitig_0_quiver_consensus_3621343_3620585.

Genes: gnl_DSMZ_unitig_0_quiver_consensus_1513526_1514725, gnl_DSMZ_unitig_0_quiver_consensus_2000494_2001696, gnl_DSMZ_unitig_0_quiver_consensus_2124950_2126107, gnl_DSMZ_unitig_0_quiver_consensus_2321746_2320571, gnl_DSMZ_unitig_0_quiver_consensus_3199167_3200357, gnl_DSMZ_unitig_0_quiver_consensus_4998920_4997742, gnl_DSMZ_unitig_0_quiver_consensus_3199167_3200423, gnl_DSMZ_unitig_0_quiver_consensus_2001733_2003865, gnl_DSMZ_unitig_0_quiver_consensus_2122759_2124903, gnl_DSMZ_unitig_0_quiver_consensus_3621343_3620585, gnl_DSMZ_unitig_0_quiver_consensus_2602549_2601716